P1_C1 (Mvgnu/glyclact): Pyruvate metabolism
Organism: an organism or community that the file does not name
17 reactions and 35 genes.
The model file names no subsystems; reactions are grouped by the subsystem or pathway that their identifiers have in BiGG, VMH, KEGG or MetaCyc, so a group may be only a fragment of its pathway.

reaction | equation | compartment | EC | gene rule | PMID
Acetate kinase | Acetate + ATP <-> Acetyl phosphate + ADP | cytosol | 2.7.2.1, 2.7.2.15 | PJILOCCA_00357 or PJILOCCA_02343 or PJILOCCA_03073 | -
Phosphotransacetylase | Acetyl-CoA + Phosphate <-> Acetyl phosphate + Coenzyme A | cytosol | 2.3.1.8 | PJILOCCA_02342 or PJILOCCA_03723 | -
Acetyl-CoA synthetase | Acetate + ATP + Coenzyme A -> Acetyl-CoA + AMP + Diphosphate | cytosol | 6.2.1.1 | PJILOCCA_04376 | -
Acetaldehyde dehydrogenase (acetylating) | Acetaldehyde + Coenzyme A + Nicotinamide adenine dinucleotide <-> Acetyl-CoA + H+ + Nicotinamide adenine dinucleotide - reduced | cytosol | 1.2.1.10 | PJILOCCA_01232 or PJILOCCA_02188 or PJILOCCA_02600 or PJILOCCA_03720 | -
Alcohol dehydrogenase (ethanol) | Ethanol + Nicotinamide adenine dinucleotide <-> Acetaldehyde + H+ + Nicotinamide adenine dinucleotide - reduced | cytosol | 1.1.1.1, 1.1.1.71 | PJILOCCA_02188 or PJILOCCA_02600 or PJILOCCA_02736 or PJILOCCA_03718 or PJILOCCA_04233 | -
Aldose reductase (acetol) | Acetol cytosol + H+ + Nicotinamide adenine dinucleotide phosphate - reduced -> (S)-Propane-1,2-diol + Nicotinamide adenine dinucleotide phosphate | cytosol | - | PJILOCCA_01864 | -
(S)-Malate:(acceptor) oxidoreductase | Flavin adenine dinucleotide oxidized + L-Malate -> Flavin adenine dinucleotide reduced + Oxaloacetate | cytosol | 1.1.5.4 | PJILOCCA_02419 | -
Oxaloacetate decarboxylase | H+ + Oxaloacetate -> CO2 + Pyruvate | cytosol | 1.1.1.38, 1.1.1.40, 4.1.1.3 | PJILOCCA_00358 | -
D-lactate dehydrogenase | D-Lactate + Nicotinamide adenine dinucleotide <-> H+ + Nicotinamide adenine dinucleotide - reduced + Pyruvate | cytosol | 1.1.1.28 | PJILOCCA_02506 or PJILOCCA_02713 | -
Pyruvate formate lyase | Coenzyme A + Pyruvate -> Acetyl-CoA + Formate | cytosol | 2.3.1.54 | PJILOCCA_03228 or (PJILOCCA_00608 and PJILOCCA_00609) or (PJILOCCA_00609 and PJILOCCA_03072) or (PJILOCCA_00609 and PJILOCCA_03846) or (PJILOCCA_00715 and PJILOCCA_00716) or (PJILOCCA_04293 and PJILOCCA_04294) or (PJILOCCA_00608 and PJILOCCA_00609 and PJILOCCA_03846) | -
Pyruvate flavodoxin oxidoreductase | Coenzyme A + Flavodoxin (oxidized) - obsolete + H+ + Pyruvate -> Acetyl-CoA + CO2 + Flavodoxin (reduced) - obsolete | cytosol | 1.2.7.-, 1.2.7.1 | (PJILOCCA_00888 and PJILOCCA_02710) or (PJILOCCA_02710 and PJILOCCA_03925) | -
Pyruvate decarboxylase | H+ + Pyruvate -> Acetaldehyde + CO2 | cytosol | 4.1.1.1 | PJILOCCA_02273 | -
Sodium transport out via ABC system | ATP [cytosol] + H2O [cytosol] + Sodium [cytosol] -> ADP [cytosol] + H+ [cytosol] + Sodium [extracellular space] + Phosphate [cytosol] | several | 3.6.3.15, 3.6.3.7 | PJILOCCA_01550 | -
GLYCS_I | Reduced glutathione + Methylglyoxal -> (R)-S-Lactoylglutathione | cytosol | - | PJILOCCA_00583 | -
GLYCS_II | H2O + (R)-S-Lactoylglutathione -> Reduced glutathione + H+ + L-Lactate | cytosol | - | PJILOCCA_01177 | -
MLG | Reduced glutathione + H+ + Methylglyoxal -> S-lactoyl-glutathione | cytosol | - | PJILOCCA_02172 | -
SLGH | H2O + S-lactoyl-glutathione -> Reduced glutathione + 2 H+ + D-Lactate | cytosol | - | PJILOCCA_00583 | -

Genes: PJILOCCA_01232, PJILOCCA_02188, PJILOCCA_02600, PJILOCCA_03720, PJILOCCA_00357, PJILOCCA_02343, PJILOCCA_03073, PJILOCCA_04376, PJILOCCA_02736, PJILOCCA_03718, PJILOCCA_04233, PJILOCCA_01864, PJILOCCA_02419, PJILOCCA_00583, PJILOCCA_01177, PJILOCCA_02506, PJILOCCA_02713, PJILOCCA_02172, PJILOCCA_01550, PJILOCCA_00358, PJILOCCA_03228, PJILOCCA_00608, PJILOCCA_00609, PJILOCCA_03072, PJILOCCA_03846, PJILOCCA_00715, PJILOCCA_00716, PJILOCCA_04293, PJILOCCA_04294, PJILOCCA_00888, PJILOCCA_02710, PJILOCCA_03925, PJILOCCA_02342, PJILOCCA_03723, PJILOCCA_02273